De Novo Triacylglycerol Biosynthesis TG(16:0/18:4(6Z,9Z,12Z,15Z)/18:0) (SMP0152081)

Organism: Bos taurus
Category: Metabolite Pathway / Metabolic
Propagated by homology from SMP0018121

Reactions among these elements:
1. Dihydroxyacetone phosphate + NADH => Glycerol 3-phosphate + NAD; enzyme: Glycerol-3-phosphate dehydrogenase [NAD(+)], cytoplasmic (GPD1)
2. LysoPA(16:0/0:0) + Stearidonoyl-CoA => Coenzyme A + PA(16:0/18:4(6Z,9Z,12Z,15Z)); enzyme: 1-Acyl-sn-glycerol-3-phosphate acyltransferase (AGPAT1)
3. PA(16:0/18:4(6Z,9Z,12Z,15Z)) + Water => DG(16:0/18:4(6Z,9Z,12Z,15Z)/0:0) + Phosphate; enzyme: Phosphatidate phosphatase
4. DG(16:0/18:4(6Z,9Z,12Z,15Z)/0:0) + Stearoyl-CoA => TG(16:0/18:4(6Z,9Z,12Z,15Z)/18:0) + Coenzyme A; enzyme: Diacylglycerol O-acyltransferase

Proteins:
Glycerol-3-phosphate dehydrogenase [NAD(+)], cytoplasmic (GPD1, Q5EA88)

Metabolites:
Coenzyme A; DG(16:0/18:4(6Z,9Z,12Z,15Z)/0:0); Dihydroxyacetone phosphate; Glycerol 3-phosphate; Hydrogen Ion; LysoPA(16:0/0:0); NAD; NADH; PA(16:0/18:4(6Z,9Z,12Z,15Z)); Phosphate; Stearidonoyl-CoA; Stearoyl-CoA; TG(16:0/18:4(6Z,9Z,12Z,15Z)/18:0); Water

Summary:
A triglyceride (TG, triacylglycerol, TAG, or triacylglyceride) is an ester derived from glycerol and three fatty acids. Triglycerides are the main constituents of body fat in humans and other animals, as well as vegetable fat. They are also present in the blood to enable the bidirectional transference of adipose fat and blood glucose from the liver, and are a major component of human skin oils. (Wikipedia) De novo biosynthesis of triglycerides is also known as the phosphatidic acid pathway, and it is mainly associated with the liver and adipose tissue. All membrane-localized enzymes are coloured dark green in the image. First, dihydroxyacetone phosphate (or glycerone phosphate) from glycolysis is used by the cytosolic enzyme glycerol-3-phosphate dehydrogenase [NAD(+)] to synthesize sn-glycerol 3-phosphate. Second, the mitochondrial outer membrane enzyme glycerol-3-phosphate acyltransferase esterifies an acyl-group to the sn-1 position of sn-glycerol 3-phosphate to form 1-acyl-sn-glycerol 3-phosphate (lysophosphatidic acid or LPA). The next three steps are localized to the endoplasmic reticulum membrane. The enzyme 1-acyl-sn-glycerol-3-phosphate acyltransferase converts LPA into phosphatidic acid (1,2-diacyl-sn-glycerol 3-phosphate) by esterifying an acyl-group to the sn-2 position of the glycerol backbone. Next, magnesium-dependent phosphatidate phosphatase catalyzes the conversion of phosphatidic acid into diacylglycerol. Last, the enzyme diacylglycerol O-acyltransferase synthesizes triacylglycerol from diacylglycerol and a fatty acyl-CoA.

References:
PMID 16305752, PMID 16276094, PMID 11860120, PMID 19393038, PMID 11827942, PMID 12077321